One subsystem of iEZ481_Citrate-MOPS (JuBiotech/Supplement_to_Heinzel_et_al._MaxEnt_2024), a genome-scale metabolic model of an organism or community that the file does not name: 5 reactions and 5 genes.

1. serA
   nad + 3pg => h + nadh + 3php  (cytoplasm)
   Genes: serA

2. serC
   glu-L + 3php => akg + pser-L  (cytoplasm)
   Genes: serC

3. serB
   h2o + pser-L => 3 h + pi + ser-L  (cytoplasm)
   Genes: serB

4. sdaA
   ser-L <=> pyr + nh3  (cytoplasm)
   Genes: sdaA

5. glyA
   ser-L + thf <=> h2o + gly + mlthf  (cytoplasm)
   Genes: glyA

Subsystem: Glycine and Serine Metabolism